# Degradation of aromatic compounds - Kwoniella pini
KEGG pathway kpin01220
Organism: Kwoniella pini (Eukaryotes > Fungi > Basidiomycetes > Tremellomycetes)
Derived from the reference map by orthology, which does not show that the pathway is active here.
Class: Pathway map

[Reactions]
  epsilon-Caprolactone => 6-Hydroxyhexanoic acid. epsilon-Caprolactone + H2O <=> 6-Hydroxyhexanoic acid (R03751, EC 3.1.1.17). Catalysed by gluconolactonase: I206_100782 (30168914), I206_102005 (30175271).
  6-Hydroxyhexanoic acid => Adipate semialdehyde. 6-Hydroxyhexanoic acid + NADP+ <=> Adipate semialdehyde + NADPH + H+ (R05231, EC 1.1.1.2). Catalysed by alcohol dehydrogenase (NADP+): I206_104897 (30170806), I206_102385 (30171101), I206_102416 (30171132), I206_101781 (30174616), I206_106772 (30175709).
  2,4-Dichlorophenoxyacetate => 2,4-Dichlorophenol. 2,4-Dichlorophenoxyacetate + 2-Oxoglutarate + Oxygen <=> 2,4-Dichlorophenol + Glyoxylate + Succinate + CO2 (R05419, EC 1.14.11.-). Catalysed by 2,4-dichlorophenoxyacetate dioxygenase: I206_101332 (30175069).
  4-Chlorophenoxyacetate => 4-Chlorophenol. 4-Chlorophenoxyacetate + 2-Oxoglutarate + Oxygen <=> 4-Chlorophenol + Glyoxylate + Succinate + CO2 (R05493, EC 1.14.11.-). Catalysed by 2,4-dichlorophenoxyacetate dioxygenase: I206_101332.
  1-Hydroxymethylnaphthalene => 1-Naphthaldehyde. 1-Hydroxymethylnaphthalene + NAD+ <=> 1-Naphthaldehyde + NADH + H+ (R06917, EC 1.1.1.1). Catalysed by S-(hydroxymethyl)glutathione dehydrogenase / alcohol dehydrogenase: I206_103008 (30170355); alcohol dehydrogenase, propanol-preferring: I206_105256 (30172204), I206_104317 (30172474).
  (2-Naphthyl)methanol => 2-Naphthaldehyde. (2-Naphthyl)methanol + NAD+ <=> 2-Naphthaldehyde + NADH + H+ (R06927, EC 1.1.1.1). Catalysed by S-(hydroxymethyl)glutathione dehydrogenase / alcohol dehydrogenase: I206_103008; alcohol dehydrogenase, propanol-preferring: I206_105256, I206_104317.
